AGORA2 Streptococcus agalactiae MRI Z1 212: Nucleotide salvage pathway
Organism: Streptococcus agalactiae MRI Z1 212
4 reactions and 8 genes.

reaction | equation | compartment | EC | gene rule | PMID
ADPT: Adenine Phosphoribosyltransferase | Adenine + 5-Phospho-alpha-D-ribose 1-diphosphate → AMP + Diphosphate | cytosol | 2.4.2.7, 2.4.2.8 | SAG0160_RS121160 or QOR44_RS06015 | -
GUAPRT: Guanine Phosphoribosyltransferase | Guanine + 5-Phospho-alpha-D-ribose 1-diphosphate → GMP + Diphosphate | cytosol | 2.4.2.22, 2.4.2.7, 2.4.2.8 | hpt or SAG0160_RS118995 | -
HXPRT: Hypoxanthine Phosphoribosyltransferase (Hypoxanthine) | Hypoxanthine + 5-Phospho-alpha-D-ribose 1-diphosphate → IMP + Diphosphate | cytosol | 2.4.2.8 | SAG0160_RS118995 or hpt | -
UPPRT: uracil phosphoribosyltransferase | 5-Phospho-alpha-D-ribose 1-diphosphate + uracil → Diphosphate + UMP | cytosol | 2.4.2.9 | (QOR44_RS02145 or SAG0160_RS114630 or SAG0160_RS113655 or upp) and SAG0160_RS114630 | -

Genes: SAG0160_RS121160, QOR44_RS06015, hpt, SAG0160_RS118995, QOR44_RS02145, SAG0160_RS114630, SAG0160_RS113655, upp